Pyruvate metabolism in Zea mays
Subsystem of Zea_mays_SEED_model (dengxiao01/model_contorl), a genome-scale metabolic model of Zea mays. It holds 6 reactions.
The model file names no subsystems; reactions are grouped by the subsystem or pathway that their identifiers have in BiGG, VMH, KEGG or MetaCyc, so a group may be only a fragment of its pathway.

1. S malate NAD plus oxidoreductase decarboxylating m0 (rxn00159_m0), EC 1.1.1.38, 1.1.1.39
   NAD + L-Malate -> NADH + CO2 + Pyruvate  (mitochondria_0)
   Genes: unknown gene

2. (S)-Malate:NADP+ oxidoreductase(oxaloacetate-decarboxylating) (rxn00161_d0), EC 1.1.1.40
   NADP + L-Malate -> NADPH + CO2 + Pyruvate  (stroma_0)
   Genes: unknown gene

3. ATP pyruvate phosphate phosphotransferase d0 (rxn00151_d0), EC 2.7.9.1
   ATP + Phosphate + Pyruvate -> PPi + AMP + Phosphoenolpyruvate + 2 H+  (stroma_0)
   Genes: unknown gene

4. acetyl CoA glyoxylate C acetyltransferase thioester hydrolysing carboxymethyl forming (rxn00330_c0), EC 2.3.3.9, 4.1.3.2
   H2O + Acetyl-CoA + Glyoxalate -> CoA + H+ + L-Malate  (cytosol_0)
   Genes: unknown gene

5. (S)-Malate:NADP+ oxidoreductase(oxaloacetate-decarboxylating) (rxn00161_c0), EC 1.1.1.40
   NADP + L-Malate -> NADPH + CO2 + Pyruvate  (cytosol_0)
   Genes: unknown gene

6. ATP:pyruvate,water phosphotransferase (rxn00147_c0), EC 2.7.9.2
   H2O + ATP + Pyruvate -> Phosphate + AMP + Phosphoenolpyruvate + 3 H+  (cytosol_0)
   Genes: unknown gene